output (mishakula-group/BioEMMA_article): glyoxylate cycle
Organism: an organism or community that the file does not name
14 reactions and 10 genes.

reaction | equation | compartment | EC | gene rule | PMID
rxn02459_c0: 3-(3,5-Diiodo-4-hydroxyphenyl)lactate:NAD+ oxidoreductase | NAD + 3-(3,5-Diiodo-4-hydroxyphenyl)lactate <-> H+ + NADH + 3,5-Diiodo-4-hydroxyphenylpyruvate | cytosol | 1.1.1.37 | BJKHBEAE_03442 | -
rxn00248_c0: (S)-malate:NAD+ oxidoreductase | NAD + L-Malate <-> H+ + NADH + Oxaloacetate | cytosol | 1.1.1.37 | BJKHBEAE_03442 | -
rxn00256_c0: acetyl-CoA:oxaloacetate C-acetyltransferase (thioester-hydrolysing) | H2O + Acetyl-CoA + Oxaloacetate -> H+ + CoA + Citrate | cytosol | 2.3.3.3, 2.3.3.16, 2.3.3.1 | BJKHBEAE_03347 or BJKHBEAE_03647 | -
rxn00973_c0: citrate hydroxymutase | Citrate <-> Isocitrate | cytosol | 4.2.1.3 | BJKHBEAE_00632 or BJKHBEAE_01609 or BJKHBEAE_02924 or BJKHBEAE_03348 | -
rxn00336_c0: isocitrate glyoxylate-lyase (succinate-forming) | Isocitrate <-> Glyoxalate + Succinate | cytosol | 4.1.3.1 | BJKHBEAE_01697 | -
rxn15045_c0: isocitrate glyoxylate-lyase (succinate-forming) | D-threo-Isocitric acid <-> Glyoxalate + Succinate | cytosol | 4.1.3.1 | BJKHBEAE_01697 | -
rxn15046_c0: isocitrate glyoxylate-lyase (succinate-forming) | D-erythro-Isocitric acid <-> Glyoxalate + Succinate | cytosol | 4.1.3.1 | BJKHBEAE_01697 | -
rxn00330_c0: acetyl-CoA:glyoxylate C-acetyltransferase (thioester-hydrolysing, carboxymethyl-forming) | H2O + Glyoxalate + Acetyl-CoA -> H+ + CoA + L-Malate | cytosol | 2.3.3.9 | BJKHBEAE_01696 or BJKHBEAE_02433 | -
rxn01388_c0: isocitrate hydro-lyase (cis-aconitate-forming) | Isocitrate <-> H2O + cis-Aconitate | cytosol | 4.2.1.3 | BJKHBEAE_00632 or BJKHBEAE_01609 or BJKHBEAE_02924 or BJKHBEAE_03348 | -
rxn00974_c0: citrate hydro-lyase (cis-aconitate-forming) | Citrate <-> H2O + cis-Aconitate | cytosol | 4.2.1.3 | BJKHBEAE_00632 or BJKHBEAE_01609 or BJKHBEAE_02924 or BJKHBEAE_03348 | -
rxn15280_c0: isocitrate hydro-lyase (cis-aconitate-forming) | D-threo-Isocitric acid <-> H2O + cis-Aconitate | cytosol | 4.2.1.3 | BJKHBEAE_00632 or BJKHBEAE_01609 or BJKHBEAE_02924 or BJKHBEAE_03348 | -
rxn15281_c0: isocitrate hydro-lyase (cis-aconitate-forming) | D-erythro-Isocitric acid <-> H2O + cis-Aconitate | cytosol | 4.2.1.3 | BJKHBEAE_00632 or BJKHBEAE_01609 or BJKHBEAE_02924 or BJKHBEAE_03348 | -
rxn15171_c0: citrate hydroxymutase | Citrate <-> D-threo-Isocitric acid | cytosol | 4.2.1.3 | BJKHBEAE_00632 or BJKHBEAE_01609 or BJKHBEAE_02924 or BJKHBEAE_03348 | -
rxn15172_c0: citrate hydroxymutase | Citrate <-> D-erythro-Isocitric acid | cytosol | 4.2.1.3 | BJKHBEAE_00632 or BJKHBEAE_01609 or BJKHBEAE_02924 or BJKHBEAE_03348 | -